Lipopolysaccharide Biosynthesis / Recycling in Fusobacterium nucleatum subsp nucleatum ATCC 25586
Subsystem of EMBL GEMs Fusobacterium nucleatum subsp nucleatum ATCC 25586, a genome-scale metabolic model of Fusobacterium nucleatum subsp nucleatum ATCC 25586. It holds 34 reactions and 22 genes.
The model file names no subsystems; reactions are grouped by the subsystem or pathway that their identifiers have in BiGG, VMH, KEGG or MetaCyc, so a group may be only a fragment of its pathway.

- D-Arabinose 5-phosphate + H2O + Phosphoenolpyruvate → 3-Deoxy-D-manno-octulosonate 8-phosphate + Phosphate in the cytosol. 3-deoxy -D-manno-octulosonic -acid 8-phosphate synthase (EC 2.5.1.55), encoded by NP_604121.1.
- H2O + 3-Deoxy-D-manno-octulosonate 8-phosphate → 3-Deoxy-D-manno-2-octulosonate + Phosphate in the cytosol. 3-deoxy-manno-octulosonate-8-phosphatase (EC 3.1.3.45), encoded by NP_603120.1.
- CTP + 3-Deoxy-D-manno-2-octulosonate → CMP-3-deoxy-D-manno-octulosonate + Diphosphate in the cytosol. 3-deoxy-manno-octulosonate cytidylyltransferase (EC 2.7.7.38), encoded by NP_603704.1.
- CMP-3-deoxy-D-manno-octulosonate + 2,3,2'3'-Tetrakis(beta-hydroxymyristoyl)-D-glucosaminyl-1,6-beta-D-glucosamine 1,4'-bisphosphate → CMP + H+ + KDO-lipid IV(A) in the cytosol. 3-deoxy-D-manno-octulosonic acid transferase (EC 2.4.99.12), encoded by NP_602422.1.
- CMP-3-deoxy-D-manno-octulosonate + KDO-lipid IV(A) → CMP + H+ + KDO(2)-lipid IV(A) in the cytosol. 3-deoxy-D-manno-octulosonic acid transferase (EC 2.4.99.13), encoded by NP_602422.1.
- Dodecanoyl-ACP (n-C12:0ACP) + KDO(2)-lipid IV(A) → Acyl carrier protein + KDO(2)-lipid IV(A) with laurate in the cytosol. Endotoxin Synthesis (lauroyl transferase) (EC 2.3.1.241), encoded by NP_603913.2.
- (R)-3-Hydroxytetradecanoyl-[acyl-carrier protein] + UDP-N-acetyl-D-glucosamine ⇌ Acyl carrier protein + UDP-3-O-(3-hydroxytetradecanoyl)-N-acetylglucosamine in the cytosol. UDP-N-acetylglucosamine acyltransferase (EC 2.3.1.129), encoded by NP_603492.1 or (NP_603057.1 and NP_603492.1).
- H2O + UDP-3-O-(3-hydroxytetradecanoyl)-N-acetylglucosamine → Acetate + UDP-3-O-(3-hydroxytetradecanoyl)-D-glucosamine in the cytosol. UDP-3-O-acetylglucosamine deacetylase (EC 3.5.1.108), encoded by NP_603490.1.
- (R)-3-Hydroxytetradecanoyl-[acyl-carrier protein] + UDP-3-O-(3-hydroxytetradecanoyl)-D-glucosamine → Acyl carrier protein + H+ + UDP-2,3-bis(3-hydroxytetradecanoyl)glucosamine in the cytosol. UDP-3-O-(3-hydroxymyristoyl)glucosamine acyltransferase (EC 2.3.1.191), encoded by NP_602709.1.
- 2,3-Bis(3-hydroxytetradecanoyl)-beta-D-glucosaminyl 1-phosphate + UDP-2,3-bis(3-hydroxytetradecanoyl)glucosamine → H+ + Lipid A Disaccharide + UDP in the cytosol. Lipid A disaccaride synthase (EC 2.4.1.182), encoded by NP_603494.1.
- ATP + Lipid A Disaccharide → ADP + H+ + 2,3,2'3'-Tetrakis(beta-hydroxymyristoyl)-D-glucosaminyl-1,6-beta-D-glucosamine 1,4'-bisphosphate in the cytosol. Tetraacyldisaccharide 4'kinase (EC 2.7.1.130), encoded by NP_604027.1.
- H2O + UDP-2,3-bis(3-hydroxytetradecanoyl)glucosamine → 2 H+ + 2,3-Bis(3-hydroxytetradecanoyl)-beta-D-glucosaminyl 1-phosphate + UMP in the cytosol. UDP-sugar hydrolase (EC 3.6.1.54), no gene assigned.
- KDO(2)-lipid IV(A) with laurate + Myristoyl-ACP (n-C14:0ACP) → Acyl carrier protein + KDO(2)-lipid (A) in the cytosol. Endotoxin Synthesis (myristoyl transferase) (EC 2.3.1.243), no gene assigned.
- ADP-L-glycero-D-manno-heptose + KDO(2)-lipid (A) → ADP + H+ + Heptosyl-kdo2-lipidA in the cytosol. Heptosyltransferase I (LPS core synthesis) (EC 2.4), no gene assigned.
- ADP-L-glycero-D-manno-heptose + Heptosyl-kdo2-lipidA → ADP + H+ + Heptosyl-heptosyl-kdo2-lipidA in the cytosol. Heptosyltransferase II (LPS core synthesis) (EC 2), encoded by NP_603443.1.
- ATP + Heptosyl-heptosyl-kdo2-lipidA → ADP + H+ + Phospho-heptosyl-heptosyl-kdo2-lipidA in the cytosol. LPS heptose kinase I (LPS core synthesis), no gene assigned.
- ADP-L-glycero-D-manno-heptose + Phospho-heptosyl-heptosyl-kdo2-lipidA → ADP + H+ + Heptosyl-phospho-heptosyl-heptosyl-kdo2-lipidA in the cytosol. Heptosyltransferase III (LPS core synthesis), encoded by NP_603441.1.
- ATP + Heptosyl-phospho-heptosyl-heptosyl-kdo2-lipidA → ADP + H+ + Phospho-heptosyl-phospho-heptosyl-heptosyl-kdo2-lipidA in the cytosol. LPS heptose kinase II (LPS core synthesis), encoded by NP_604137.1.
- CMP-3-deoxy-D-manno-octulosonate + Phospho-heptosyl-phospho-heptosyl-heptosyl-kdo2-lipidA → CMP + H+ + Kdo-phospho-heptosyl-phospho-heptosyl-heptosyl-kdo2-lipidA in the cytosol. 3-deoxy-D-manno-octulosonic acid transferase III (LPS core biosynthesis), no gene assigned.
- DTDP-L-rhamnose + Kdo-phospho-heptosyl-phospho-heptosyl-heptosyl-kdo2-lipidA → DTDP + H+ + Inner core oligosaccharide lipid A (E coli) in the cytosol. Rhamnosyltransferase I (LPS core biosynthesis), no gene assigned.
- Inner core oligosaccharide lipid A (E coli) + UDPglucose → Glucosyl-inner core oligosaccharide lipid A + H+ + UDP in the cytosol. Glucosyltransferase I (LPS core synthesis), no gene assigned.
- Glucosyl-inner core oligosaccharide lipid A + UDPglucose → Galactosyl-glucosyl-inner core oligosaccharide lipid A + H+ + UDP in the cytosol. Galactosyltransferase I (LPS core synthesis), no gene assigned.
- Galactosyl-glucosyl-inner core oligosaccharide lipid A + UDPglucose → Glucosyl-galactosyl-glucosyl-inner core oligosaccharide lipid A + H+ + UDP in the cytosol. Glucosyltransferase II (LPS core synthesis), no gene assigned.
- Glucosyl-galactosyl-glucosyl-inner core oligosaccharide lipid A + UDPglucose → Glucosyl-glucosyl-galactosyl-glucosyl-inner core oligosaccharide lipid A + H+ + UDP in the cytosol. Glucosyltransferase III (LPS core synthesis), encoded by NP_602696.1.
- ADP-L-glycero-D-manno-heptose + Glucosyl-glucosyl-galactosyl-glucosyl-inner core oligosaccharide lipid A → ADP + Core oligosaccharide lipid A + H+ in the cytosol. Heptosyltransferase IV (LPS core synthesis) (EC 2.4.1.56), encoded by NP_604144.1.
- ATP [cytosol] + Core oligosaccharide lipid A [cytosol] + H2O [cytosol] → ADP [cytosol] + H+ [cytosol] + Phosphate [cytosol] + Core oligosaccharide lipid A [periplasm]. Core oligosaccharide lipid A transport via ABC system (periplasm), encoded by NP_603977.1.
- Core oligosaccharide lipid A [periplasm] → Core oligosaccharide lipid A [extracellular space]. Core oligosaccharide lipid A transport via vector (periplasm to extracellular), no gene assigned.
- ATP [cytosol] + H2O [cytosol] + KDO(2)-lipid (A) [cytosol] → ADP [cytosol] + H+ [cytosol] + Phosphate [cytosol] + KDO(2)-lipid (A) [periplasm]. Lipid A transport via ABC system (periplasm), encoded by NP_603495.1 or NP_603977.1.
- KDO(2)-lipid (A) [periplasm] → KDO(2)-lipid (A) [extracellular space]. Lipid A transport via vector (periplasm to extracellular), no gene assigned.
- Sedoheptulose 7-phosphate → D-Glycero-D-manno-heptose 7-phosphate in the cytosol. Sedoheptulose 7-phosphate isomerase (EC 5.3.1.28), encoded by NP_603399.1.
- ATP + D-Glycero-D-manno-heptose 7-phosphate → ADP + D-Glycero-D-manno-heptose 1,7-bisphosphate + H+ in the cytosol. D-glycero-D-manno-heptose 7-phosphate kinase, encoded by NP_602586.1 or NP_603827.1.
- D-Glycero-D-manno-heptose 1,7-bisphosphate + H2O → D-Glycero-D-manno-heptose 1-phosphate + Phosphate in the cytosol. D-glycero-D-manno-heptose 1,7-bisphosphate phosphatase, no gene assigned.
- ATP + D-Glycero-D-manno-heptose 1-phosphate + H+ → ADP-D-glycero-D-manno-heptose + Diphosphate in the cytosol. D-glycero-D-manno-hepose 1-phosphate adenyltransferase (EC 2.7.7.70), encoded by NP_602586.1 or NP_603827.1.
- ADP-D-glycero-D-manno-heptose → ADP-L-glycero-D-manno-heptose in the cytosol. ADP-D-glycero-D-manno-heptose epimerase (EC 5.1.3.20), encoded by NP_602519.1.

Genes: NP_602519.1, NP_603977.1, NP_603913.2, NP_602696.1, NP_602586.1, NP_603827.1, NP_604137.1, NP_603443.1, NP_603441.1, NP_604144.1, NP_603704.1, NP_603120.1, NP_604121.1, NP_603495.1, NP_603494.1, NP_602422.1, NP_603399.1, NP_604027.1, NP_602709.1, NP_603492.1, NP_603057.1, NP_603490.1